cardiolipin biosynthesis I in Serinicoccus marinus
Subsystem of Serinicoccus-marinus (paromita98/RECONSTRUCTION-OF-GENOME-SCALE-METABOLIC-MODEL), a genome-scale metabolic model of Serinicoccus marinus. It holds 33 reactions.

- Glycerol-3-phosphate + CDP-diacylglycerol ⇌ CMP + Phosphatidylglycerophosphate in the cytosol. CDPdiacylglycerol:sn-glycerol-3-phosphate 3-phosphatidyltransferase (EC 2.7.8.5), no gene assigned. KEGG R01801; MetaNetX MNXR107179.
- H2O + Phosphatidylglycerophosphate → Phosphate + H+ + Phosphatidylglycerol in the cytosol. Phosphatidylglycerophosphate phosphohydrolase (EC 3.1.3.27), no gene assigned. KEGG R02029; MetaNetX MNXR107281.
- H2O + Phosphatidylglycerophosphate → Phosphate + H+ + Phospatidylglycerol (Ecoli) in the cytosol. Phosphatidylglycerol phosphate phosphatase (Ecoli) (EC 3.1.3.27), no gene assigned.
- Glycerol-3-phosphate + CDP-1,2-didodecanoylglycerol → CMP + Phosphatidylglycerophosphate didodecanoyl in the cytosol. Phosphatidylglycerol synthase (n-C12:0) (EC 2.7.8.5), no gene assigned.
- H2O + Phosphatidylglycerophosphate didodecanoyl → Phosphate + H+ + Phosphatidylglycerol didodecanoyl in the cytosol. phosphatidylglycerol phosphate phosphatase (n-C14:0) (EC 3.1.3.27), no gene assigned.
- Glycerol-3-phosphate + CDP-1,2-ditetradecanoylglycerol → CMP + Phosphatidylglycerophosphate ditetradecanoyl in the cytosol. Phosphatidylglycerol synthase (n-C14:0) (EC 2.7.8.5), no gene assigned.
- H2O + Phosphatidylglycerophosphate ditetradecanoyl → Phosphate + H+ + Phosphatidylglycerol ditetradecanoyl in the cytosol. phosphatidylglycerol phosphate phosphatase (n-C14:0) (EC 3.1.3.27), no gene assigned.
- Glycerol-3-phosphate + CDP-1,2-ditetradec-7-enoylglycerol → CMP + Phosphatidylglycerophosphate ditetradec-7-enoyl in the cytosol. Phosphatidylglycerol synthase (n-C14:1) (EC 2.7.8.5), no gene assigned.
- H2O + Phosphatidylglycerophosphate ditetradec-7-enoyl → Phosphate + H+ + Phosphatidylglycerol ditetradec-7-enoyl in the cytosol. phosphatidylglycerol phosphate phosphatase (n-C14:1) (EC 3.1.3.27), no gene assigned.
- Glycerol-3-phosphate + CDP-1,2-dihexadecanoylglycerol → CMP + Phosphatidylglycerophosphate dihexadecanoyl in the cytosol. Phosphatidylglycerol synthase (n-C16:0) (EC 2.7.8.5), no gene assigned.
- H2O + Phosphatidylglycerophosphate dihexadecanoyl → Phosphate + H+ + Phosphatidylglycerol dihexadecanoyl in the cytosol. phosphatidylglycerol phosphate phosphatase (n-C16:0) (EC 3.1.3.27), no gene assigned.
- Glycerol-3-phosphate + CDP-1,2-dihexadec-9-enoylglycerol → CMP + Phosphatidylglycerophosphate dihexadec-9-enoyl in the cytosol. Phosphatidylglycerol synthase (n-C16:1) (EC 2.7.8.5), no gene assigned.
- H2O + Phosphatidylglycerophosphate dihexadec-9-enoyl → Phosphate + H+ + Phosphatidylglycerol dihexadec-9-enoyl in the cytosol. phosphatidylglycerol phosphate phosphatase (n-C16:1) (EC 3.1.3.27), no gene assigned.
- Glycerol-3-phosphate + CDP-1,2-dioctadecanoylglycerol → CMP + Phosphatidylglycerophosphate dioctadecanoyl in the cytosol. Phosphatidylglycerol synthase (n-C18:0) (EC 2.7.8.5), no gene assigned.
- H2O + Phosphatidylglycerophosphate dioctadecanoyl → Phosphate + H+ + Phosphatidylglycerol dioctadecanoyl in the cytosol. phosphatidylglycerol phosphate phosphatase (n-C18:0) (EC 3.1.3.27), no gene assigned.
- Glycerol-3-phosphate + CDP-1,2-dioctadec-11-enoylglycerol → CMP + Phosphatidylglycerophosphate dioctadec-11-enoyl in the cytosol. Phosphatidylglycerol synthase (n-C18:1) (EC 2.7.8.5), no gene assigned.
- H2O + Phosphatidylglycerophosphate dioctadec-11-enoyl → Phosphate + H+ + Phosphatidylglycerol dioctadec-11-enoyl in the cytosol. phosphatidylglycerol phosphate phosphatase (n-C18:1) (EC 3.1.3.27), no gene assigned.
- Glycerol-3-phosphate + CDP-1,2-diisoheptadecanoylglycerol ⇌ CMP + Diisoheptadecanoylphosphatidylglycerophosphate in the cytosol. isoheptadecanoyl-CDPdiacylglycerol:sn-glycerol-3-phosphate 3-phosphatidyltransferase (EC 2.7.8.5), no gene assigned.
- H2O + Diisoheptadecanoylphosphatidylglycerophosphate → Phosphate + H+ + Diisoheptadecanoylphosphatidylglycerol in the cytosol. isoheptadecanoyl-Phosphatidylglycerophosphate phosphohydrolase (EC 3.1.3.27), no gene assigned.
- Glycerol-3-phosphate + CDP-1,2-dianteisoheptadecanoylglycerol ⇌ CMP + Dianteisoheptadecanoylphosphatidylglycerophosphate in the cytosol. anteisoheptadecanoyl-CDPdiacylglycerol:sn-glycerol-3-phosphate 3-phosphatidyltransferase (EC 2.7.8.5), no gene assigned.
- H2O + Dianteisoheptadecanoylphosphatidylglycerophosphate → Phosphate + H+ + Dianteisoheptadecanoylphosphatidylglycerol in the cytosol. anteisoheptadecanoyl-Phosphatidylglycerophosphate phosphohydrolase (EC 3.1.3.27), no gene assigned.
- Glycerol-3-phosphate + CDP-1,2-diisotetradecanoylglycerol ⇌ CMP + Diisotetradecanoylphosphatidylglycerophosphate in the cytosol. isotetradecanoyl-CDPdiacylglycerol:sn-glycerol-3-phosphate 3-phosphatidyltransferase (EC 2.7.8.5), no gene assigned.
- H2O + Diisotetradecanoylphosphatidylglycerophosphate → Phosphate + H+ + Diisotetradecanoylphosphatidylglycerol in the cytosol. isotetradecanoyl-Phosphatidylglycerophosphate phosphohydrolase (EC 3.1.3.27), no gene assigned.
- Glycerol-3-phosphate + CDP-1,2-diisopentadecanoylglycerol ⇌ CMP + Diisopentadecanoylphosphatidylglycerophosphate in the cytosol. isopentadecanoyl-CDPdiacylglycerol:sn-glycerol-3-phosphate 3-phosphatidyltransferase (EC 2.7.8.5), no gene assigned.
- H2O + Diisopentadecanoylphosphatidylglycerophosphate → Phosphate + H+ + Diisopentadecanoylphosphatidylglycerol in the cytosol. isopentadecanoyl-Phosphatidylglycerophosphate phosphohydrolase (EC 3.1.3.27), no gene assigned.
- Glycerol-3-phosphate + CDP-1,2-dianteisopentadecanoylglycerol ⇌ CMP + Dianteisopentadecanoylphosphatidylglycerophosphate in the cytosol. anteisopentadecanoyl-CDPdiacylglycerol:sn-glycerol-3-phosphate 3-phosphatidyltransferase (EC 2.7.8.5), no gene assigned.
- H2O + Dianteisopentadecanoylphosphatidylglycerophosphate → Phosphate + H+ + Dianteisopentadecanoylphosphatidylglycerol in the cytosol. anteisopentadecanoyl-Phosphatidylglycerophosphate phosphohydrolase (EC 3.1.3.27), no gene assigned.
- Glycerol-3-phosphate + CDP-1,2-diisohexadecanoylglycerol ⇌ CMP + Diisohexadecanoylphosphatidylglycerophosphate in the cytosol. isohexadecanoyl-CDPdiacylglycerol:sn-glycerol-3-phosphate 3-phosphatidyltransferase (EC 2.7.8.5), no gene assigned.
- H2O + Diisohexadecanoylphosphatidylglycerophosphate → Phosphate + H+ + Diisohexadecanoylphosphatidylglycerol in the cytosol. isohexadecanoyl-Phosphatidylglycerophosphate phosphohydrolase (EC 3.1.3.27), no gene assigned.
- H2O + phosphatidylglycerolphosphate (1-oleoyl, 2-palmitoyl) → Phosphate + (2S)-2,3-dihydroxypropyl (2R)-2-(hexadecanoyloxy)-3-[(9Z)-octadec-9-enoyloxy]propyl phosphate in the cytosol. PGP phosphatase (EC 3.1.3.27), no gene assigned.
- H2O + phosphatidylglycerolphosphate (1,2-di-stearoyl) → Phosphate + phosphatidylglycerol (dioctadecanoyl, n-C18:0) in the cytosol. phosphatidylglycerol phosphatase (EC 3.1.3.27), no gene assigned.
- H2O + 1,2-dipalmitoyl-phosphatidylglycerol-phosphate → Phosphate + (2R)-2,3-bis(hexadecanoyloxy)propyl (2S)-2,3-dihydroxypropyl phosphate in the cytosol. phosphatidylglycerol phosphatase (EC 3.1.3.27), no gene assigned.
- H2O + Phosphatidylglycerophosphate (dihexadec-9-enoyl, n-C16:1) → Phosphate + phosphatidylglycerol (dihexadec-9-enoyl, n-C16:1) in the cytosol. phosphatidylglycerol phosphatase (EC 3.1.3.27), no gene assigned.